Exchange and demand reactions in an organism or community that the file does not name
Subsystem of SRR22360832_bin.28 (ParkinsonLab/Chicken_microbiome), a genome-scale metabolic model of an organism or community that the file does not name. It holds 109 reactions.

Boundary reactions, extracellular space, both ways: Phosphate; Zn2+; Co2+; fe3; L-Alanine; Na+; BIOT; PAN; L-Asparagine; Ca2+; Cu2+; Fe2+; Glycine; K+; Folate; Maltotridecaose-e0; Maltooctaose-e0; Maltohexaose-e0; Maltoundecaose-e0; Cellulose-e0; Urea; Mg; Cl-; Mn2+; L-Cysteine; L-Tryptophan; L-Isoleucine; L-Valine; L-Leucine; L-Phenylalanine; L-Tyrosine; L-Arginine; L-Glutamate; L-Serine; Myristic acid; Palmitoleic acid; ocdca; Thiamin; Riboflavin; Choline; Sulfate; Sucrose; Glucuronate; D-Mannose; Xylose; Neu5Ac.
Boundary reactions, extracellular space, leaves the system: Heme; Ni2+; L-Glutamine; H+; Cd2+; Hg2+; Pb; H2O; Maltose; D-Glucose; Cholate; (5beta,7alpha,12alpha)-7,12-dihydroxy-3-oxocholan-24-oate; NH3; CO2; O2; 5-Methylthio-D-ribose; Acetate; Propionate; (R)-1,2-Propanediol; 1,2-Propanediol; Acetaldehyde; HCN; DMSO; Methyl sulfide; Ethanol; Formaldehyde; D-Glyceraldehyde; H2O2; H2S; H2; indol; Molybdate; Nitrous oxide; NO; Propanal; (CH3)3NO; MTTL; Methane; CO; Methanol; N2; hn; n-Butanol; Acetone; 1,3-Propanediol; D-Fructose; N-Acetyl-D-mannosamine; Succinate; Ornithine; CELB; LACT; TRHL; Pyruvate; L-Aspartate; CoA; Guanosine; Amylotriose; beta-Lactose; Maltotetraose; Maltoheptaose; Maltodextrin.
Boundary reactions, cytosol, leaves the system: p-Cresol; Biomass.